Nucleotide metabolism - Octopus bimaculoides (California two-spot octopus)
KEGG pathway obi01232
Organism: Octopus bimaculoides (California two-spot octopus) (Eukaryotes > Animals > other Protostomes > Mollusks)
The steps and any description are KEGG's general ones. This genome's genes are matched to them by orthology.
Class: Pathway map

## Deoxyribonucleotide biosynthesis, ADP/GDP/CDP/UDP => dATP/dGTP/dCTP/dUTP (module M00053, complete in this genome)
Step 1: ADP => dADP. dADP + Thioredoxin disulfide + H2O <=> Thioredoxin + ADP (R02017, EC 1.17.4.1). Catalysed by ribonucleoside-diphosphate reductase subunit M1: 106875815; ribonucleoside-diphosphate reductase subunit M2: 106881801.
Step 2: dADP <=> dATP. ATP + dADP <=> ADP + dATP (R01137, EC 2.7.4.6). Catalysed by nucleoside-diphosphate kinase: 106867397, 106875880, 106876202, 106882130; adenylate/nucleoside-diphosphate kinase: 106867518.
Step 3: New starting compound: GDP => dGDP. dGDP + Thioredoxin disulfide + H2O <=> GDP + Thioredoxin (R02019, EC 1.17.4.1). Catalysed by ribonucleoside-diphosphate reductase subunit M1: 106875815; ribonucleoside-diphosphate reductase subunit M2: 106881801.
Step 4: dGDP <=> dGTP. ATP + dGDP <=> ADP + dGTP (R01857, EC 2.7.4.6). Catalysed by nucleoside-diphosphate kinase: 106867397, 106875880, 106876202, 106882130; adenylate/nucleoside-diphosphate kinase: 106867518.
Step 5: New starting compound: CDP => dCDP. dCDP + Thioredoxin disulfide + H2O <=> Thioredoxin + CDP (R02024, EC 1.17.4.1). Catalysed by ribonucleoside-diphosphate reductase subunit M1: 106875815; ribonucleoside-diphosphate reductase subunit M2: 106881801.
Step 6: dCDP <=> dCTP. ATP + dCDP <=> ADP + dCTP (R02326, EC 2.7.4.6). Catalysed by nucleoside-diphosphate kinase: 106867397, 106875880, 106876202, 106882130; adenylate/nucleoside-diphosphate kinase: 106867518.
Step 7: New starting compound: UDP <=> dUDP. dUDP + Thioredoxin disulfide + H2O <=> Thioredoxin + UDP (R02018, EC 1.17.4.1). Catalysed by ribonucleoside-diphosphate reductase subunit M1: 106875815; ribonucleoside-diphosphate reductase subunit M2: 106881801.
Step 8: dUDP <=> dUTP. ATP + dUDP <=> ADP + dUTP (R02331, EC 2.7.4.6). Catalysed by nucleoside-diphosphate kinase: 106867397, 106875880, 106876202, 106882130; adenylate/nucleoside-diphosphate kinase: 106867518.

## Adenine ribonucleotide biosynthesis, IMP => ADP,ATP (module M00049, complete in this genome)
Step 1: IMP => N6-(1,2-Dicarboxyethyl)-AMP. GTP + IMP + L-Aspartate <=> GDP + Orthophosphate + N6-(1,2-Dicarboxyethyl)-AMP (R01135, EC 6.3.4.4). Catalysed by adenylosuccinate synthase: 106880920.
Step 2: N6-(1,2-Dicarboxyethyl)-AMP => AMP. N6-(1,2-Dicarboxyethyl)-AMP <=> Fumarate + AMP (R01083, EC 4.3.2.2). Catalysed by adenylosuccinate lyase: 106884423.
Step 3: AMP <=> ADP. ATP + AMP <=> 2 ADP (R00127, EC 2.7.4.3). Catalysed by adenylate kinase: 106872597, 106877034, 106877265, 106883940; adenylate kinase: 106877369; adenylate/nucleoside-diphosphate kinase: 106867518. Alternatively: Nucleoside triphosphate + AMP <=> NDP + ADP (R00333, EC 2.7.4.10). Catalysed by nucleoside-triphosphate--adenylate kinase: 106874656.
Step 4: ADP <=> ATP. ATP + NDP <=> ADP + Nucleoside triphosphate (R00331, EC 2.7.4.6). Catalysed by nucleoside-diphosphate kinase: 106867397, 106875880, 106876202, 106882130; adenylate/nucleoside-diphosphate kinase: 106867518.

## Guanine ribonucleotide biosynthesis, IMP => GDP,GTP (module M00050, complete in this genome)
Step 1: IMP => Xanthosine 5'-phosphate. IMP + NAD+ + H2O <=> Xanthosine 5'-phosphate + NADH + H+ (R01130, EC 1.1.1.205). Catalysed by IMP dehydrogenase: 106870430.
Step 2: Xanthosine 5'-phosphate => GMP. ATP + Xanthosine 5'-phosphate + Ammonia <=> AMP + Diphosphate + GMP (R01230, EC 6.3.5.2). Catalysed by GMP synthase (glutamine-hydrolysing): 106876869, 106877610. Alternatively: ATP + Xanthosine 5'-phosphate + L-Glutamine + H2O <=> AMP + Diphosphate + GMP + L-Glutamate (R01231, EC 6.3.5.2). Catalysed by GMP synthase (glutamine-hydrolysing): 106876869, 106877610.
Step 3: GMP <=> GDP. ATP + GMP <=> ADP + GDP (R00332, EC 2.7.4.8). Catalysed by guanylate kinase: 106877796.
Step 4: GDP <=> GTP. ATP + GDP <=> ADP + GTP (R00330, EC 2.7.4.6). Catalysed by nucleoside-diphosphate kinase: 106867397, 106875880, 106876202, 106882130; adenylate/nucleoside-diphosphate kinase: 106867518.

## Pyrimidine ribonucleotide biosynthesis, UMP => UDP/UTP,CDP/CTP (module M00052, complete in this genome)
Step 1: UMP <=> UDP. ATP + UMP <=> ADP + UDP (R00158, EC 2.7.4.14). Catalysed by UMP-CMP kinase: 106884325.
Step 2: UDP <=> UTP. ATP + UDP <=> ADP + UTP (R00156, EC 2.7.4.6). Catalysed by nucleoside-diphosphate kinase: 106867397, 106875880, 106876202, 106882130; adenylate/nucleoside-diphosphate kinase: 106867518.
Step 3: UTP => CTP. ATP + UTP + Ammonia <=> ADP + Orthophosphate + CTP (R00571, EC 6.3.4.2). Catalysed by CTP synthase: 106873501. Alternatively: ATP + UTP + L-Glutamine + H2O <=> ADP + Orthophosphate + CTP + L-Glutamate (R00573, EC 6.3.4.2). Catalysed by CTP synthase: 106873501.
Step 4: CTP <=> CDP. ATP + CDP <=> ADP + CTP (R00570, EC 2.7.4.6). Catalysed by nucleoside-diphosphate kinase: 106867397, 106875880, 106876202, 106882130; adenylate/nucleoside-diphosphate kinase: 106867518.

## Pyrimidine deoxyribonucleotide biosynthesis, UDP => dTTP (module M00938, partly present)
Step 1: UDP <=> dUDP. Reaction R02018 (106875815, 106881801), as in step 7 of module M00053.
Step 2: dUDP <=> dUTP. Reaction R02331 (106867397, 106875880, 106876202, 106882130, 106867518), as in step 8 of module M00053.
Step 3: dUTP => dUMP. dUTP + H2O <=> dUMP + Diphosphate (R02100, EC 3.6.1.23). Catalysed by dUTP diphosphatase: 106868651.
Step 4: dUMP => dTMP. Reaction R02101 or R06613. No gene is listed for this step.
Step 5: dTMP => dTDP. ATP + dTMP <=> ADP + dTDP (R02094, EC 2.7.4.9). Catalysed by dTMP kinase: 106869946, 106880029.
Step 6: dTDP <=> dTTP. ATP + dTDP <=> ADP + dTTP (R02093, EC 2.7.4.6). Catalysed by nucleoside-diphosphate kinase: 106867397, 106875880, 106876202, 106882130; adenylate/nucleoside-diphosphate kinase: 106867518.

## Adenine ribonucleotide degradation, AMP => Urate (module M00958, partly present)
Step 1: AMP => IMP. AMP + H2O <=> IMP + Ammonia (R00181, EC 3.5.4.6). Catalysed by AMP deaminase: 106874804, 106876500.
Step 2: IMP => Inosine. IMP + H2O <=> Inosine + Orthophosphate (R01126, EC 3.1.3.5). Catalysed by 5'-nucleotidase: 106874234, 106879215, 106881220; 5'-nucleotidase: 106871337.
Step 3: From the substrate of step 1: AMP => Adenosine. AMP + H2O <=> Adenosine + Orthophosphate (R00183, EC 3.1.3.5). Catalysed by 5'-nucleotidase: 106874234, 106879215, 106881220; 5'-nucleotidase: 106871337.
Step 4: Adenosine => Inosine. Adenosine + H2O <=> Inosine + Ammonia (R01560, EC 3.5.4.4). Catalysed by adenosine deaminase: 106883941; purine-nucleoside/S-methyl-5'-thioadenosine phosphorylase / adenosine deaminase: 106868149; adenosine deaminase CECR1: 106873892.
Step 5: Inosine <=> Hypoxanthine. Inosine + Orthophosphate <=> Hypoxanthine + alpha-D-Ribose 1-phosphate (R01863, EC 2.4.2.1). Catalysed by purine-nucleoside phosphorylase: 106870021; purine-nucleoside/S-methyl-5'-thioadenosine phosphorylase / adenosine deaminase: 106868149.
Step 6: Hypoxanthine => Xanthine. Reaction R01768 or R01769. No gene is listed for this step.
Step 7: Xanthine => Urate. Reaction R02103 or R02107. No gene is listed for this step.

## Guanine ribonucleotide degradation, GMP => Urate (module M00959, partly present)
Step 1: GMP => Guanosine. GMP + H2O <=> Guanosine + Orthophosphate (R01227, EC 3.1.3.5). Catalysed by 5'-nucleotidase: 106874234, 106879215, 106881220; 5'-nucleotidase: 106871337.
Step 2: Guanosine <=> Guanine. Guanosine + Orthophosphate <=> Guanine + alpha-D-Ribose 1-phosphate (R02147, EC 2.4.2.1). Catalysed by purine-nucleoside phosphorylase: 106870021; purine-nucleoside/S-methyl-5'-thioadenosine phosphorylase / adenosine deaminase: 106868149.
Step 3: Guanine => Xanthine. Reaction R01676. No gene is listed for this step.
Step 4: Xanthine => Urate. Reaction R02103 or R02107. No gene is listed for this step.

## Further reactions
ADP => AMP. ADP + H2O <=> AMP + Orthophosphate (R00122, EC 3.6.1.5). Catalysed by apyrase: 106876002.
Adenine <=> AMP. AMP + Diphosphate <=> Adenine + 5-Phospho-alpha-D-ribose 1-diphosphate (R00190, EC 2.4.2.7). Catalysed by adenine phosphoribosyltransferase: 106878369.
Hypoxanthine => IMP. IMP + Diphosphate <=> Hypoxanthine + 5-Phospho-alpha-D-ribose 1-diphosphate (R01132, EC 2.4.2.8). Catalysed by hypoxanthine phosphoribosyltransferase: 106871918.
GDP => GMP. GDP + H2O <=> GMP + Orthophosphate (R00328, EC 3.6.1.5, 3.6.1.6). Catalysed by apyrase: 106876002; ectonucleoside triphosphate diphosphohydrolase 5/6: 106877907; soluble calcium-activated nucleotidase 1: 106870165; ectonucleoside triphosphate diphosphohydrolase 4: 106874302.
GMP => IMP. IMP + Ammonia + NADP+ <=> GMP + NADPH + H+ (R01134, EC 1.7.1.7). Catalysed by GMP reductase: 106875355.
dGMP => Deoxyguanosine. dGMP + H2O <=> Deoxyguanosine + Orthophosphate (R01968, EC 3.1.3.5, 3.1.3.89). Catalysed by 5'-nucleotidase: 106874234, 106879215, 106881220; 5'-deoxynucleotidase: 106867346; 5'-nucleotidase: 106871337.
Deoxyguanosine <=> Guanine. Deoxyguanosine + Orthophosphate <=> Guanine + 2-Deoxy-D-ribose 1-phosphate (R01969, EC 2.4.2.1). Catalysed by purine-nucleoside phosphorylase: 106870021.
Guanine => GMP. GMP + Diphosphate <=> Guanine + 5-Phospho-alpha-D-ribose 1-diphosphate (R01229, EC 2.4.2.8). Catalysed by hypoxanthine phosphoribosyltransferase: 106871918.
dGMP <=> dGDP. ATP + dGMP <=> ADP + dGDP (R02090, EC 2.7.4.8). Catalysed by guanylate kinase: 106877796.
CDP => CMP. CDP + H2O <=> CMP + Orthophosphate (R00514, EC 3.6.1.5). Catalysed by apyrase: 106876002.
UMP => Uridine. UMP + H2O <=> Uridine + Orthophosphate (R00963, EC 3.1.3.5). Catalysed by 5'-nucleotidase: 106874234, 106879215, 106881220; 5'-nucleotidase: 106871337.
Uridine => UMP. ATP + Uridine <=> ADP + UMP (R00964, EC 2.7.1.48). Catalysed by uridine kinase: 106872061, 106873358.
Uridine => UMP. GTP + Uridine <=> GDP + UMP (R00968, EC 2.7.1.48). Catalysed by uridine kinase: 106872061, 106873358.
Uridine <=> Uracil. Uridine + Orthophosphate <=> Uracil + alpha-D-Ribose 1-phosphate (R01876, EC 2.4.2.3). Catalysed by uridine phosphorylase: 106877898.
CMP => Cytidine. CMP + H2O <=> Cytidine + Orthophosphate (R00511, EC 3.1.3.5, 3.1.3.91). Catalysed by 5'-nucleotidase: 106874234, 106879215, 106881220; 5'-nucleotidase: 106871337; 7-methylguanosine nucleotidase: 106875755.
Cytidine => CMP. ATP + Cytidine <=> ADP + CMP (R00513, EC 2.7.1.48). Catalysed by uridine kinase: 106872061, 106873358.
CMP <=> CDP. ATP + CMP <=> ADP + CDP (R00512, EC 2.7.4.14). Catalysed by UMP-CMP kinase: 106884325.
Cytidine => CMP. GTP + Cytidine <=> GDP + CMP (R00517, EC 2.7.1.48). Catalysed by uridine kinase: 106872061, 106873358.
Cytidine => Uridine. Cytidine + H2O <=> Uridine + Ammonia (R01878, EC 3.5.4.5). Catalysed by cytidine deaminase: 106882573.
dCTP => dCMP. dCTP + H2O <=> dCMP + Diphosphate (R01668, EC 3.6.1.12). Catalysed by dCTP diphosphatase: 106878263, 106878264.
dCMP => dUMP. dCMP + H2O <=> dUMP + Ammonia (R01663, EC 3.5.4.12). Catalysed by dCMP deaminase: 106884442.
dUMP => dUDP. ATP + dUMP <=> ADP + dUDP (R02098, EC 2.7.4.9). Catalysed by dTMP kinase: 106869946, 106880029.
dUMP => Deoxyuridine. dUMP + H2O <=> Deoxyuridine + Orthophosphate (R02102, EC 3.1.3.5, 3.1.3.89). Catalysed by 5'-nucleotidase: 106874234, 106879215, 106881220; 5'-deoxynucleotidase: 106867346; 5'-nucleotidase: 106871337.
Deoxyuridine => dUMP. ATP + Deoxyuridine <=> ADP + dUMP (R02099, EC 2.7.1.21). Catalysed by thymidine kinase: 106871092, 106874368, 106875809.
dCMP => Deoxycytidine. dCMP + H2O <=> Deoxycytidine + Orthophosphate (R01664, EC 3.1.3.5, 3.1.3.89). Catalysed by 5'-nucleotidase: 106874234, 106879215, 106881220; 5'-deoxynucleotidase: 106867346; 5'-nucleotidase: 106871337.
dCMP <=> dCDP. ATP + dCMP <=> ADP + dCDP (R01665, EC 2.7.4.14). Catalysed by UMP-CMP kinase: 106884325.
Deoxycytidine => Deoxyuridine. Deoxycytidine + H2O <=> Deoxyuridine + Ammonia (R02485, EC 3.5.4.5). Catalysed by cytidine deaminase: 106882573.
dTMP => Thymidine. dTMP + H2O <=> Thymidine + Orthophosphate (R01569, EC 3.1.3.5, 3.1.3.89). Catalysed by 5'-nucleotidase: 106874234, 106879215, 106881220; 5'-deoxynucleotidase: 106867346; 5'-nucleotidase: 106871337.
Thymidine => dTMP. ATP + Thymidine <=> ADP + dTMP (R01567, EC 2.7.1.21). Catalysed by thymidine kinase: 106871092, 106874368, 106875809.
Thymidine <=> Thymine. Thymidine + Orthophosphate <=> Thymine + 2-Deoxy-D-ribose 1-phosphate (R01570, EC 2.4.2.4). Catalysed by thymidine phosphorylase: 106876243.
dTDP => dTMP. dTDP + H2O <=> dTMP + Orthophosphate (R02092, EC 3.6.1.5). Catalysed by apyrase: 106876002.
dTTP => dTDP. dTTP + H2O <=> dTDP + Orthophosphate (R02095, EC 3.6.1.5). Catalysed by apyrase: 106876002.
Adenosine <=> AMP. ATP + Adenosine <=> ADP + AMP (R00185, EC 2.7.1.20). Catalysed by adenosine kinase: 106879416, 106880614.
Adenosine <=> Adenine. Adenosine + Orthophosphate <=> Adenine + alpha-D-Ribose 1-phosphate (R01561, EC 2.4.2.1). Catalysed by purine-nucleoside phosphorylase: 106870021; purine-nucleoside/S-methyl-5'-thioadenosine phosphorylase / adenosine deaminase: 106868149.
Xanthine => Xanthosine 5'-phosphate. Xanthosine 5'-phosphate + Diphosphate <=> Xanthine + 5-Phospho-alpha-D-ribose 1-diphosphate (R02142, EC 2.4.2.8). Catalysed by hypoxanthine phosphoribosyltransferase: 106871918.
Xanthosine 5'-phosphate => Xanthosine. Xanthosine 5'-phosphate + H2O <=> Xanthosine + Orthophosphate (R02719, EC 3.1.3.5). Catalysed by 5'-nucleotidase: 106874234, 106879215, 106881220; 5'-nucleotidase: 106871337.
Xanthosine <=> Xanthine. Xanthosine + Orthophosphate <=> Xanthine + alpha-D-Ribose 1-phosphate (R02297, EC 2.4.2.1). Catalysed by purine-nucleoside phosphorylase: 106870021.
ATP => ADP. ATP + H2O <=> ADP + Orthophosphate (R00086, EC 3.6.1.15, 3.6.1.5). Catalysed by apyrase: 106876002; nucleoside-triphosphatase: 106883627.
GTP => GDP. GTP + H2O <=> GDP + Orthophosphate (R00335, EC 3.6.1.5). Catalysed by apyrase: 106876002.
UTP => UDP. UTP + H2O <=> UDP + Orthophosphate (R00159, EC 3.6.1.5). Catalysed by apyrase: 106876002.
CTP => CDP. CTP + H2O <=> CDP + Orthophosphate (R00569, EC 3.6.1.5). Catalysed by apyrase: 106876002.
XTP => Xanthosine 5'-phosphate. XTP + H2O <=> Xanthosine 5'-phosphate + Diphosphate (R02720, EC 3.6.1.66). Catalysed by XTP/dITP diphosphohydrolase: 106870217.
dIDP <=> dITP. ATP + dIDP <=> ADP + dITP (R03530, EC 2.7.4.6). Catalysed by nucleoside-diphosphate kinase: 106867397, 106875880, 106876202, 106882130; adenylate/nucleoside-diphosphate kinase: 106867518.
dITP => 2'-Deoxyinosine 5'-phosphate. dITP + H2O <=> 2'-Deoxyinosine 5'-phosphate + Diphosphate (R03531, EC 3.6.1.66). Catalysed by XTP/dITP diphosphohydrolase: 106870217.
2'-Deoxyinosine 5'-phosphate => Deoxyinosine. 2'-Deoxyinosine 5'-phosphate + H2O <=> Deoxyinosine + Orthophosphate (R12958, EC 3.1.3.5, 3.1.3.89). Catalysed by 5'-nucleotidase: 106874234, 106879215, 106881220; 5'-deoxynucleotidase: 106867346; 5'-nucleotidase: 106871337.
Deoxyinosine <=> Hypoxanthine. Deoxyinosine + Orthophosphate <=> Hypoxanthine + 2-Deoxy-D-ribose 1-phosphate (R02748, EC 2.4.2.1). Catalysed by purine-nucleoside phosphorylase: 106870021.
dIDP => 2'-Deoxyinosine 5'-phosphate. dIDP + H2O <=> 2'-Deoxyinosine 5'-phosphate + Orthophosphate (R10235, EC 3.6.1.64). Catalysed by U8 snoRNA-decapping enzyme: 106869713.
ITP => IDP. ITP + H2O <=> IDP + Orthophosphate (R00719, EC 3.6.1.5). Catalysed by apyrase: 106876002.
IDP <=> ITP. ATP + IDP <=> ADP + ITP (R00722, EC 2.7.4.6). Catalysed by nucleoside-diphosphate kinase: 106867397, 106875880, 106876202, 106882130; adenylate/nucleoside-diphosphate kinase: 106867518.
IDP => IMP. IDP + H2O <=> IMP + Orthophosphate (R00961, EC 3.6.1.5, 3.6.1.6, 3.6.1.64). Catalysed by apyrase: 106876002; ectonucleoside triphosphate diphosphohydrolase 5/6: 106877907; soluble calcium-activated nucleotidase 1: 106870165; ectonucleoside triphosphate diphosphohydrolase 4: 106874302; U8 snoRNA-decapping enzyme: 106869713.
dAMP <=> dADP. ATP + dAMP <=> ADP + dADP (R01547, EC 2.7.4.3). Catalysed by adenylate kinase: 106872597, 106877034, 106877265, 106883940; adenylate kinase: 106877369; adenylate/nucleoside-diphosphate kinase: 106867518.
dAMP => Deoxyadenosine. dAMP + H2O <=> Deoxyadenosine + Orthophosphate (R02088, EC 3.1.3.5, 3.1.3.89). Catalysed by 5'-nucleotidase: 106874234, 106879215, 106881220; 5'-deoxynucleotidase: 106867346; 5'-nucleotidase: 106871337.
Deoxyadenosine => Deoxyinosine. Deoxyadenosine + H2O <=> Deoxyinosine + Ammonia (R02556, EC 3.5.4.4). Catalysed by adenosine deaminase: 106883941; adenosine deaminase CECR1: 106873892.
Deoxyadenosine <=> Adenine. Deoxyadenosine + Orthophosphate <=> Adenine + 2-Deoxy-D-ribose 1-phosphate (R02557, EC 2.4.2.1). Catalysed by purine-nucleoside phosphorylase: 106870021.

## Modules complete in this genome
Adenine ribonucleotide biosynthesis, IMP => ADP,ATP (M00049)
Guanine ribonucleotide biosynthesis, IMP => GDP,GTP (M00050)
Pyrimidine ribonucleotide biosynthesis, UMP => UDP/UTP,CDP/CTP (M00052)
Deoxyribonucleotide biosynthesis, ADP/GDP/CDP/UDP => dATP/dGTP/dCTP/dUTP (M00053)
